One subsystem of AGORA2 Acinetobacter baumannii ZWS1219, a genome-scale metabolic model of Acinetobacter baumannii ZWS1219, version 2.01: 5 reactions and 4 genes.

- ATP + H+ + Propionate -> Propinol adenylate + Diphosphate in the cytosol. Propanoate:CoA ligase (AMP-forming) irreversible, encoded by B837_RS36240.
- Propinol adenylate + CoA <-> AMP + H+ + Propanoyl-CoA in the cytosol. Propinol Adenylate:Coa Ligase (AMP-Forming) Ec:6.2.1.17 Ec:6.2.1.1, encoded by B837_RS36240.
- ATP + D-glycerate -> 3-Phospho-D-glycerate + ADP + H+ in the cytosol. ATP:(R)-Glycerate 3-Phosphotransferase Ec:2.7.1.31, encoded by B837_RS33130.
- Isocitrate + NADP+ <-> oxalatosuccinate(3-) + H+ + NADPH in the cytosol. Isocitrate:NADP+ Oxidoreductase (Decarboxylating) Ec:1.1.1.42, encoded by B837_RS32485 or B837_RS32495.
- oxalatosuccinate(3-) + H+ -> 2-Oxoglutarate + CO2 in the cytosol. Oxalosuccinate:NADP+ Oxidoreductase (Decarboxylating) Ec:1.1.1.42, encoded by B837_RS32495 or B837_RS32485.

Genes: B837_RS32495, B837_RS32485, B837_RS36240, B837_RS33130

Subsystem: Unassigned